De Novo Triacylglycerol Biosynthesis TG(24:1(15Z)/20:4(8Z,11Z,14Z,17Z)/22:4(7Z,10Z,13Z,16Z)) (SMP0024081, PW024956)

Organism: Homo sapiens
Category: Metabolic

Description
A triglyceride (TG, triacylglycerol, TAG, or triacylglyceride) is an ester derived from glycerol and three fatty acids. Triglycerides are the main constituents of body fat in humans and other animals, as well as vegetable fat. They are also present in the blood to enable the bidirectional transference of adipose fat and blood glucose from the liver, and are a major component of human skin oils. (Wikipedia) De novo biosynthesis of triglycerides is also known as the phosphatidic acid pathway, and it is mainly associated with the liver and adipose tissue. All membrane-localized enzymes are coloured dark green in the image. First, dihydroxyacetone phosphate (or glycerone phosphate) from glycolysis is used by the cytosolic enzyme glycerol-3-phosphate dehydrogenase [NAD(+)] to synthesize sn-glycerol 3-phosphate. Second, the mitochondrial outer membrane enzyme glycerol-3-phosphate acyltransferase esterifies an acyl-group to the sn-1 position of sn-glycerol 3-phosphate to form 1-acyl-sn-glycerol 3-phosphate (lysophosphatidic acid or LPA). The next three steps are localized to the endoplasmic reticulum membrane. The enzyme 1-acyl-sn-glycerol-3-phosphate acyltransferase converts LPA into phosphatidic acid (1,2-diacyl-sn-glycerol 3-phosphate) by esterifying an acyl-group to the sn-2 position of the glycerol backbone. Next, magnesium-dependent phosphatidate phosphatase catalyzes the conversion of phosphatidic acid into diacylglycerol. Last, the enzyme diacylglycerol O-acyltransferase synthesizes triacylglycerol from diacylglycerol and a fatty acyl-CoA.

Reactions
1. NADH + Dihydroxyacetone phosphate + Hydrogen Ion => NAD + Glycerol 3-phosphate; catalysed by Glycerol-3-phosphate dehydrogenase [NAD(+)], cytoplasmic (GPD1)
2. Nervonoyl-CoA + Glycerol 3-phosphate => Coenzyme A + LPA(24:1(15Z)/0:0); catalysed by Glycerol-3-phosphate acyltransferase 1, mitochondrial (GPAM)
3. LPA(24:1(15Z)/0:0) + Eicosatetraenoyl-CoA => Coenzyme A + PA(24:1(15Z)/20:4(8Z,11Z,14Z,17Z)); catalysed by 1-acyl-sn-glycerol-3-phosphate acyltransferase alpha (AGPAT1)
4. Water + PA(24:1(15Z)/20:4(8Z,11Z,14Z,17Z)) => Phosphate + DG(24:1(15Z)/20:4(8Z,11Z,14Z,17Z)/0:0); catalysed by Phosphatidate phosphatase LPIN1 (LPIN1)
5. DG(24:1(15Z)/20:4(8Z,11Z,14Z,17Z)/0:0) + Adrenoyl-CoA => Coenzyme A + TG(24:1(15Z)/20:4(8Z,11Z,14Z,17Z)/22:4(7Z,10Z,13Z,16Z)); catalysed by Diacylglycerol O-acyltransferase 1 (DGAT1)

Linked pathways
Glycolysis via Dihydroxyacetone phosphate

Proteins
Glycerol-3-phosphate acyltransferase 1, mitochondrial (GPAM, Q9HCL2); Glycerol-3-phosphate dehydrogenase [NAD(+)], cytoplasmic (GPD1, P21695); 1-acyl-sn-glycerol-3-phosphate acyltransferase alpha (AGPAT1, Q99943); Diacylglycerol O-acyltransferase 1 (DGAT1, O75907); Phosphatidate phosphatase LPIN1 (LPIN1, Q14693)

Metabolites
Adrenoyl-CoA; Coenzyme A; DG(24:1(15Z)/20:4(8Z,11Z,14Z,17Z)/0:0); Dihydroxyacetone phosphate; Eicosatetraenoyl-CoA; Glycerol 3-phosphate; Hydrogen Ion; LPA(24:1(15Z)/0:0); NAD; NADH; Nervonoyl-CoA; PA(24:1(15Z)/20:4(8Z,11Z,14Z,17Z)); Phosphate; TG(24:1(15Z)/20:4(8Z,11Z,14Z,17Z)/22:4(7Z,10Z,13Z,16Z)); Water

References
PMID 18238778, PMID 21873652, PMID 16214399, PMID 8944226, PMID 24549054, PMID 7772607, PMID 14702039, PMID 17974005